MetaCyc:phylloquinol biosynthesis in Arabidopsis thaliana
Subsystem of Model Exported from COBRA Toolbox (emilpaulitz/PCM), a genome-scale metabolic model of Arabidopsis thaliana. It holds 3 reactions and 3 genes.

1. phytyl-diphosphate:2-carboxy-1,4-naphthoquinone phytyltransferase, EC 2.5.1.130
   [PR010401] Phytyl_diphosphate + 2-Carboxy-1,4-naphthoquinone → CO2, carbon dioxide + Diphosphate, Pyrophosphate + 2-Phytyl-1,4-naphthoquinone  (chloroplast)
   Genes: ABC4
   Rhea 47740, 47741; KEGG R12255; MetaNetX MNXR121957
   Note: Evidence and GPR from Uniprot or BRENDA

2. NADPH:demethylphylloquinone oxidoreductase, EC 1.6.5.12
   Nicotinamide adenine dinucleotide phosphate - reduced + H+, proton + 2-Phytyl-1,4-naphthoquinone ⇌ Nicotinamide adenine dinucleotide phosphate + Demethylphylloquinol  (chloroplast)
   Genes: NDC1
   Rhea 47744, 47745; KEGG R11061; MetaNetX MNXR114364

3. S-adenosyl-L-methionine:2-phytyl-1,4-naphthoquinol C-methyltransferase, EC 2.1.1.329
   S-Adenosylmethionine + Demethylphylloquinol ⇌ Adenosylhomocysteine + H+, proton + Phylloquinol  (chloroplast)
   Genes: MENG
   Rhea 40551, 40552; KEGG R04994; MetaNetX MNXR109275